A KEGG organism pathway
Organism: Burkholderia mallei NCTC 10229 (Prokaryotes > Bacteria > Betaproteobacteria > Burkholderia)
Derived from the reference map by orthology, which does not show that the pathway is active here.

## Genes
  dppX (BMA10229_0517): D-Ala-D-Ala dipeptidase [K08641; EC 3.4.13.22]
  ddlB (BMA10229_A1329): D-alanine--D-alanine ligase B [K01921; EC 6.3.2.4]
  alr (BMA10229_A3234): alanine racemase [K01775; EC 5.1.1.1]
  murF (BMA10229_A1335): UDP-N-acetylmuramoyl-tripeptide--D-alanyl-D-alanine ligase [K01929; EC 6.3.2.10]
  mraY (BMA10229_A1334): phospho-N-acetylmuramoyl-pentapeptide-transferase [K01000; EC 2.7.8.13]
  murG (BMA10229_A1331): UDP-N-acetylglucosamine--N-acetylmuramyl-(pentapeptide) pyrophosphoryl-undecaprenol N-acetylglucosamine transferase [K02563; EC 2.4.1.227]

This pathway is Vancomycin resistance - Burkholderia mallei NCTC 10229.
KEGG pathway bml01502
Class: Human Diseases > Drug resistance: antimicrobial
